Beta-alanine metabolism in Saccharomyces cerevisiae S288C
Subsystem of The Consensus Genome-Scale Metabolic Model of Yeast (hongzhonglu/digital_cell_course), a genome-scale metabolic model of Saccharomyces cerevisiae S288C. It holds 4 reactions and 3 genes.

reaction | equation | compartment | EC | gene rule | PMID
r_0172: aldehyde dehydrogenase (3-aminopropanal, NAD) | 3-aminopropanal + H2O + NAD → beta-alanine + 2 H+ + NADH | cytoplasm | 1.2.1.3 | HFD1 [YMR110C] or ALD3 [YMR169C] or ALD2 [YMR170C] | 12586697
r_4572: beta-alanine:2-oxoglutarate aminotransferase | 2-oxoglutarate + beta-alanine ⇌ L-glutamate + 3-oxopropanoate | cytoplasm | 2.6.1.19, 2.6.1.55 | - | -
r_4573: 3-Oxopropanoate:NAD+ oxidoreductase (decarboxylating, CoA-acetylating) | coenzyme A + NAD + 3-oxopropanoate → acetyl-CoA + carbon dioxide + NADH | cytoplasm | 1.2.1.-, 1.2.1.18, 1.2.1.27 | - | -
r_4574: 3-Oxopropanoate:NADP+ oxidoreductase (decarboxylating, CoA-acetylating) | coenzyme A + NADP(+) + 3-oxopropanoate → acetyl-CoA + carbon dioxide + NADPH | cytoplasm | 1.2.1.-, 1.2.1.18 | - | -